59610.0 (lanl/friendlyNets): Porphyrin and chlorophyll metabolism
Organism: Desulforamulus reducens
37 reactions and 36 genes.
The model file names no subsystems; reactions are grouped by the subsystem or pathway that their identifiers have in BiGG, VMH, KEGG or MetaCyc, so a group may be only a fragment of its pathway.

1. ATP:cob(I)yrinic acid-a,c-diamide Cobeta-adenosyltransferase (rxn03535_c0), EC 2.5.1.17
   Cob(I)yrinate diamide + ATP + H+ → Triphosphate + Adenosyl cobyrinate diamide  (cytosol)
   Genes: ABO50292.1 or ABO48617.1 or ABO49834.1 or ABO51774.1

2. adenosylcobyric acid synthase (glutamine-hydrolysing) (rxn03540_c0), EC 6.3.5.10
   4 H2O + 4 ATP + 4 L-Glutamine + Adenosyl cobyrinate diamide → 4 ADP + 4 Phosphate + 4 L-Glutamate + 4 H+ + Adenosylcobyric acid  (cytosol)
   Genes: ABO51209.1

3. L-Glutamate:tRNA(Glu) ligase (AMP-forming) (rxn06937_c0), EC 6.1.1.17, 6.1.1.24
   tRNA-Glu + ATP + L-Glutamate → L-Glutamyl-tRNA-Glu + PPi + AMP + H+  (cytosol)
   Genes: ABO48740.1 or ABO48740.1

4. L-glutamate-semialdehyde: NADP+ oxidoreductase(L-glutamyl-tRNA(Glu)-forming) (rxn06591_c0), EC 1.2.1.70
   NADPH + H+ + L-Glutamyl-tRNA-Glu ⇌ NADP + L-Glutamate1-semialdehyde + tRNA-Glu  (cytosol)
   Genes: ABO50681.1

5. (S)-4-Amino-5-oxopentanoate 4,5-aminomutase (rxn01629_c0), EC 5.4.3.8
   5-Aminolevulinate ⇌ L-Glutamate1-semialdehyde  (cytosol)
   Genes: ABO50673.1

6. adenosylcobyric acid:(R)-1-aminopropan-2-yl phosphate ligase (rxn04384_c0), EC 6.3.1.10
   (R)-1-Aminopropan-2-yl phosphate + Adenosylcobyric acid + ATP → Adenosyl cobinamide phosphate + ADP + Phosphate + H+  (cytosol)
   Genes: ABO51208.1

7. Adenosyl cobinamide phosphate guanyltransferase (rxn03537_c0), EC 2.7.7.62
   GTP + Adenosyl cobinamide phosphate → Adenosylcobinamide-GDP + PPi + H+  (cytosol)
   Genes: ABO50431.1

8. Adenosylcobalamin 5'-phosphate synthase (rxn03538_c0), EC 2.7.8.26
   alpha-Ribazole + Adenosylcobinamide-GDP ⇌ Calomide + H+ + GMP  (cytosol)
   Genes: ABO51207.1

9. adenosylcobinamide amidohydrolase (rxn03541_c0), EC 3.5.1.90
   1-Aminopropan-2-ol + Adenosylcobyric acid ⇌ H2O + Adenosyl cobinamide  (cytosol)
   Genes: ABO51187.1

10. Adenosyl cobinamide kinase (rxn03536_c0), EC 2.7.1.156
   Adenosyl cobinamide + ATP → ADP + H+ + Adenosyl cobinamide phosphate  (cytosol)
   Genes: ABO50431.1

11. rxn04413 (rxn04413_c0), EC 2.7.1.156
   GTP + Adenosyl cobinamide → GDP + H+ + Adenosyl cobinamide phosphate  (cytosol)
   Genes: ABO50431.1

12. adenosylcobyric acid:(R)-1-aminopropan-2-ol ligase (ADP-forming) (rxn05054_c0), EC 6.3.1.10
   ATP + 1-Aminopropan-2-ol + Adenosylcobyric acid → ADP + Phosphate + H+ + Adenosyl cobinamide  (cytosol)
   Genes: ABO51208.1

13. 5-aminolevulinate hydro-lyase (adding 5-aminolevulinate and cyclizing; porphobilinogen-forming) (rxn00029_c0), EC 4.2.1.24
   2 5-Aminolevulinate → 2 H2O + H+ + Porphobilinogen  (cytosol)
   Genes: ABO50677.1

14. porphobilinogen:(4-[2-carboxyethyl]-3-[carboxymethyl]pyrrol-2-yl)methyltransferase (hydrolysing) (rxn00060_c0), EC 2.5.1.61, 4.3.1.8
   4 Porphobilinogen + H2O → Hydroxymethylbilane + 4 NH3  (cytosol)
   Genes: ABO50680.1

15. Hydroxymethylbilane hydro-lyase(cyclizing) (rxn02264_c0), EC 4.2.1.75
   Hydroxymethylbilane ⇌ UroporphyrinogenIII + H2O  (cytosol)
   Genes: ABO50679.1

16. S-Adenosyl-L-methionine:uroporphyrin-III C-methyltransferase (rxn02774_c0), EC 1.3.1.76
   Precorrin 2 + NAD ⇌ Sirohydrochlorin + NADH + 2 H+  (cytosol)
   Genes: ABO50682.1

17. sirohydrochlorin cobalt-lyase (rxn04045_c0), EC 4.99.1.3
   Co2+ + Sirohydrochlorin ⇌ Cobalt-precorrin 2 + 2 H+  (cytosol)
   Genes: ABO51234.1 or ABO51211.1

18. S-adenosyl-L-methionine:cobalt-factor-II C20-methyltransferase (rxn14270_c0), EC 2.1.1.151
   S-Adenosyl-L-methionine + Cobalt-precorrin 2 ⇌ Cobalt-factor III + S-Adenosyl-homocysteine + H+  (cytosol)
   Genes: ABO51239.1

19. cobalt-precorrin-4 methyltransferase (rxn04048_c0), EC 2.1.1.133
   S-Adenosyl-L-methionine + Cobalt-precorrin 4 ⇌ S-Adenosyl-homocysteine + Cobalt-precorrin 5 + H+  (cytosol)
   Genes: ABO51215.1

20. S-adenosyl-L-methionine:cobalt-precorrin-5B (C1)-methyltransferase (rxn07587_c0), EC 2.1.1.195
   S-Adenosyl-L-methionine + Cobalt-precorrin 5B ⇌ Cobalt-precorrin 6 + S-Adenosyl-homocysteine + H+  (cytosol)
   Genes: ABO51218.1

21. precorrin-3B C17-methyltransferase (rxn04047_c0), EC 2.1.1.131
   Cobalt-precorrin 3 + S-Adenosyl-L-methionine ⇌ S-Adenosyl-homocysteine + Cobalt-precorrin 4  (cytosol)
   Genes: ABO51213.1

22. rxn07588 (rxn07588_c0), EC 2.1.1.-, 2.1.1.132
   Cobalt-precorrin 6B + S-Adenosyl-L-methionine ⇌ S-Adenosyl-homocysteine + H+ + Cobalt-precorrin 7  (cytosol)
   Genes: ABO51216.1

23. S-adenosyl-L-methionine:cobalt-precorrin-7 C5-methyltransferase (rxn39860_c0), EC 2.1.1.289
   S-Adenosyl-L-methionine + Cobalt-precorrin 7 ⇌ S-Adenosyl-homocysteine + H+ + Cobalt-precorrin 8  (cytosol)
   Genes: ABO51217.1

24. precorrin-8X methylmutase (rxn04052_c0), EC 5.4.1.2, 5.4.99.60
   Cobalt-precorrin 8 + 2 H+ ⇌ Cobyrinate  (cytosol)
   Genes: ABO51210.1

25. cobyrinate:L-glutamine amido-ligase (ADP-forming) (rxn06979_c0), EC 6.3.5.11
   2 H2O + 2 ATP + 2 L-Glutamine + Cobyrinate → Cob(II)yrinate diamide + 2 ADP + 2 Phosphate + 2 L-Glutamate + 2 H+  (cytosol)
   Genes: ABO51698.1 or ABO51219.1

26. S-adenosyl-L-methionine:precorrin-7 C15-methyltransferase (C-12-decarboxylating) (rxn07589_c0), EC 2.1.1.196
   Cobalt-precorrin 7 + S-Adenosyl-L-methionine → CO2 + S-Adenosyl-homocysteine + Cobalt-precorrin 8  (cytosol)
   Genes: ABO51217.1

27. precorrin-6A reductase (rxn04050_c0), EC 1.3.1.54
   NADPH + H+ + Cobalt-precorrin 6 ⇌ NADP + Cobalt-precorrin 6B  (cytosol)
   Genes: ABO51212.1

28. cobalt-precorrin 5A acylhydrolase (rxn07586_c0), EC 3.7.1.12
   H2O + Cobalt-precorrin 5 ⇌ Cobalt-precorrin 5B + Acetaldehyde  (cytosol)
   Genes: ABO51214.1

29. S-Adenosyl-L-methionine:uroporphyrin-III C-methyltransferase (rxn02056_c0), EC 4.99.1.4
   Siroheme + 2 H+ ⇌ Sirohydrochlorin + Fe2+  (cytosol)
   Genes: ABO50682.1

30. cob(I)alamin:NAD+ oxidoreductase (rxn00074_c0), EC 1.16.1.4
   NAD + H+ + 2 Cbl ⇌ 2 Vitamin B12r + NADH  (cytosol)
   Genes: ABO49836.1 or ABO51770.1

31. ATP:cobinamide Cobeta-adenosyltransferase (rxn05029_c0), EC 2.5.1.17
   Cobinamide + ATP + H+ → Triphosphate + Adenosyl cobinamide  (cytosol)
   Genes: ABO50292.1 or ABO48617.1 or ABO49834.1 or ABO51774.1 or ABO49834.1

32. ATP:cob(I)alamin Co-beta-adenosyltransferase (rxn01084_c0), EC 2.5.1.17
   ATP + Cbl → Calomide + Triphosphate  (cytosol)
   Genes: ABO50292.1 or ABO48617.1 or ABO49834.1 or ABO51774.1

33. ATP:L-threonine O-phosphotransferase (rxn04386_c0), EC 2.7.1.-, 2.7.1.177
   ATP + L-Threonine → ADP + H+ + L-Threonine phosphate  (cytosol)
   Genes: ABO51206.1

34. L-threonine-O-3-phosphate carboxy-lyase (rxn04385_c0), EC 4.1.1.81
   L-Threonine phosphate + H+ → CO2 + (R)-1-Aminopropan-2-yl phosphate  (cytosol)
   Genes: ABO51205.1

35. Nicotinate-nucleotide:dimethylbenzimidazole phospho-D-ribosyltransferase (rxn02897_c0), EC 2.4.2.21
   Dimethylbenzimidazole + Nicotinate ribonucleotide ⇌ H+ + Niacin + alpha-Ribazole 5'-phosphate  (cytosol)
   Genes: ABO51232.1

36. alpha-ribazole 5-phosphate phosphatase (rxn03150_c0), EC 3.1.3.73
   alpha-Ribazole 5'-phosphate + H2O → alpha-Ribazole + Phosphate  (cytosol)
   Genes: ABO50798.1 or ABO50429.1

37. 7(1)-hydroxychlorophyll-a:NAD+ oxidoreductase (rxn15939_c0), EC 1.1.1.294
   NAD + 7(1)-Hydroxychlorophyll a → NADH + H+ + Chlorophyll b  (cytosol)